Subdoligranulum variabile DSM 15176 (cgj-tang/MAMBO_MCMC_run): NAD Metabolism
Organism: Subdoligranulum variabile DSM 15176
3 reactions and 6 genes.
The model file names no subsystems; reactions are grouped by the subsystem or pathway that their identifiers have in BiGG, VMH, KEGG or MetaCyc, so a group may be only a fragment of its pathway.

1. NAD synthase (glutamine-hydrolysing), EC 6.3.5.1
   ATP + Deamino-NAD+ + L-glutamine + Water => AMP + L-glutamate(1-) + proton + Nicotinamide adenine dinucleotide + Diphosphate  (cytosol)
   Genes: 0000000.0.peg.3704 [g803] or 0000000.0.peg.727 [g804]

2. purine-nucleoside phosphorylase, EC 3.4.2.1
   hydrogenphosphate + N-Ribosylnicotinamide <=> proton + Nicotinamide + alpha-D-Ribose 1-phosphate  (cytosol)
   Genes: 0000000.0.peg.1047 [g420] or 0000000.0.peg.3930 [g421] or 0000000.0.peg.4220 [g423] or 0000000.0.peg.501 [g424]

3. nucleotide phosphatase, EC 2.4.2.1
   proton + Nicotinate + alpha-D-Ribose 1-phosphate <=> Nicotinate D-ribonucleoside + hydrogenphosphate  (cytosol)
   Genes: 0000000.0.peg.1047 [g420] or 0000000.0.peg.3930 [g421] or 0000000.0.peg.4220 [g423] or 0000000.0.peg.501 [g424]